One subsystem of Model Exported from COBRA Toolbox (emilpaulitz/PCM), a genome-scale metabolic model of an organism or community that the file does not name: 16 reactions and 10 genes.

1. L-tyrosine:2-oxoglutarate aminotransferase, EC 2.6.1.1, 2.6.1.9
   alpha-Ketoglutarate, 2-Oxoglutarate + H+, proton + L-Tyrosine + 0.00417876 prot_P0DI07 => Glutamate + 3-(4-Hydroxyphenyl)pyruvate  (chloroplast)
   Genes: At1g71920

2. L-tyrosine:2-oxoglutarate aminotransferase (reversible), EC 2.6.1.1, 2.6.1.9
   Glutamate + 3-(4-Hydroxyphenyl)pyruvate + 0.0225682 prot_P0DI07 => alpha-Ketoglutarate, 2-Oxoglutarate + H+, proton + L-Tyrosine  (chloroplast)
   Genes: At1g71920

3. L-tyrosine:2-oxoglutarate aminotransferase, EC 2.6.1.1, 2.6.1.9
   alpha-Ketoglutarate, 2-Oxoglutarate + H+, proton + L-Tyrosine + 0.00456989 prot_Q9SIE1 => Glutamate + 3-(4-Hydroxyphenyl)pyruvate  (chloroplast)
   Genes: At2g22250

4. L-tyrosine:2-oxoglutarate aminotransferase (reversible), EC 2.6.1.1, 2.6.1.9
   Glutamate + 3-(4-Hydroxyphenyl)pyruvate + 0.0246806 prot_Q9SIE1 => alpha-Ketoglutarate, 2-Oxoglutarate + H+, proton + L-Tyrosine  (chloroplast)
   Genes: At2g22250

5. L-tyrosine:2-oxoglutarate aminotransferase, EC 2.6.1.1, 2.6.1.9
   alpha-Ketoglutarate, 2-Oxoglutarate + H+, proton + L-Tyrosine + 0.00446514 prot_P46248 => Glutamate + 3-(4-Hydroxyphenyl)pyruvate  (chloroplast)
   Genes: At4g31990

6. L-tyrosine:2-oxoglutarate aminotransferase (reversible), EC 2.6.1.1, 2.6.1.9
   Glutamate + 3-(4-Hydroxyphenyl)pyruvate + 0.0241149 prot_P46248 => alpha-Ketoglutarate, 2-Oxoglutarate + H+, proton + L-Tyrosine  (chloroplast)
   Genes: At4g31990

7. L-tyrosine:2-oxoglutarate aminotransferase, EC 2.6.1.1, 2.6.1.9
   alpha-Ketoglutarate, 2-Oxoglutarate + H+, proton + L-Tyrosine + 0.00417876 prot_B9DHD3 => Glutamate + 3-(4-Hydroxyphenyl)pyruvate  (chloroplast)
   Genes: At5g10330

8. L-tyrosine:2-oxoglutarate aminotransferase (reversible), EC 2.6.1.1, 2.6.1.9
   Glutamate + 3-(4-Hydroxyphenyl)pyruvate + 0.0225682 prot_B9DHD3 => alpha-Ketoglutarate, 2-Oxoglutarate + H+, proton + L-Tyrosine  (chloroplast)
   Genes: At5g10330

9. L-tyrosine:2-oxoglutarate aminotransferase, EC 2.6.1.1, 2.6.1.9
   alpha-Ketoglutarate, 2-Oxoglutarate + H+, proton + L-Tyrosine + 0.00438656 prot_P46644 => Glutamate + 3-(4-Hydroxyphenyl)pyruvate  (chloroplast)
   Genes: At5g11520

10. L-tyrosine:2-oxoglutarate aminotransferase (reversible), EC 2.6.1.1, 2.6.1.9
   Glutamate + 3-(4-Hydroxyphenyl)pyruvate + 0.0236905 prot_P46644 => alpha-Ketoglutarate, 2-Oxoglutarate + H+, proton + L-Tyrosine  (chloroplast)
   Genes: At5g11520

11. all-trans-nonaprenyl-diphosphate:homogentisate nonaprenyltransferase (decarboxylating); 2.5.1.117 (reversible)
   Diphosphate, Pyrophosphate + 3 H+, proton + 2-Methyl-6-solanyl-1,4-benzoquinol + CO2, carbon dioxide + 38.1419 prot_Q1ACB3 => Homogentisate + all-trans-Nonaprenyl diphosphate  (chloroplast)
   Genes: At3g11945

12. all-trans-nonaprenyl-diphosphate:homogentisate nonaprenyltransferase (decarboxylating); 2.5.1.117
   Homogentisate + all-trans-Nonaprenyl diphosphate + 2.91902 prot_Q1ACB3 => Diphosphate, Pyrophosphate + 3 H+, proton + 2-Methyl-6-solanyl-1,4-benzoquinol + CO2, carbon dioxide  (chloroplast)
   Genes: At3g11945

13. geranylgeranyl-diphosphate:isopentenyl-diphosphate transtransferase (adding 5 isopentenyl units; 2.5.1.85
   3 H+, proton + 5 [PR0101] Isopentenyl_diphosphate + Geranylgeranyl_diphosphate + 0.430649 prot_Q76FS5 => 5 Diphosphate, Pyrophosphate + all-trans-Nonaprenyl diphosphate  (chloroplast)
   Genes: At1g17050

14. geranylgeranyl-diphosphate:isopentenyl-diphosphate transtransferase (adding 5 isopentenyl units; 2.5.1.85
   3 H+, proton + 5 [PR0101] Isopentenyl_diphosphate + Geranylgeranyl_diphosphate + 0.4159 prot_Q8S948 => 5 Diphosphate, Pyrophosphate + all-trans-Nonaprenyl diphosphate  (chloroplast)
   Genes: At1g78510

15. S-adenosyl-L-methionine:2-methyl-6-solanyl-1,4-benzoquinol C3-methyltransferase, EC 2.1.1.295
   2-Methyl-6-solanyl-1,4-benzoquinol + S-Adenosylmethionine + 0.150496 prot_Q9LY74 => H+, proton + Plastoquinol-9 + Adenosylhomocysteine  (chloroplast)
   Genes: At3g63410

16. 4-hydroxyphenylpyruvate:oxygen oxidoreductase (hydroxylating,decarboxylating); 1.13.11.27
   O2, oxygen + 3-(4-Hydroxyphenyl)pyruvate + 7.53333 prot_P93836 => Homogentisate + CO2, carbon dioxide  (chloroplast)
   Genes: At1g06570

Subsystem: Plastoquinone biosynthesis